# Butanoate metabolism - Streptococcus suis SS12 (serotype 1/2)
KEGG pathway suo00650
Organism: Streptococcus suis SS12 (serotype 1/2) (Prokaryotes > Bacteria > Bacilli > Streptococcus)
Genes are placed on KEGG's reference pathway by orthology. The organism may not use every step.
Class: Metabolism > Carbohydrate metabolism

## Reactions
Acetyl-CoA <=> Acetoacetyl-CoA. 2 Acetyl-CoA <=> CoA + Acetoacetyl-CoA (R00238, EC 2.3.1.9). Catalysed by acetyl-CoA C-acetyltransferase: SSU12_1588.
Acetoacetyl-CoA + Acetyl-CoA => (S)-3-Hydroxy-3-methylglutaryl-CoA. (S)-3-Hydroxy-3-methylglutaryl-CoA + CoA <=> Acetyl-CoA + H2O + Acetoacetyl-CoA (R01978, EC 2.3.3.10). Catalysed by hydroxymethylglutaryl-CoA synthase: SSU12_1589.
Pyruvate => Acetyl-CoA. Acetyl-CoA + Formate <=> CoA + Pyruvate (R00212, EC 2.3.1.54). Catalysed by formate C-acetyltransferase: SSU12_0194.
Pyruvate => (S)-2-Acetolactate. (S)-2-Acetolactate + CO2 <=> 2 Pyruvate (R00226, EC 2.2.1.6). Catalysed by acetolactate synthase I/II/III large subunit: SSU12_1823; acetolactate synthase I/III small subunit: ilvH (SSU12_1822).
(S)-2-Acetolactate => (R)-Acetoin. (S)-2-Acetolactate <=> (R)-Acetoin + CO2 (R02948, EC 4.1.1.5). Catalysed by acetolactate decarboxylase: SSU12_1379.
Butanal => Butanoyl-CoA. Butanal + CoA + NAD+ <=> Butanoyl-CoA + NADH + H+ (R01172, EC 1.2.1.10). Catalysed by acetaldehyde dehydrogenase / alcohol dehydrogenase: SSU12_0265.
